One subsystem of AGORA2 Salmonella enterica subsp enterica serovar Hadar str 2012K 0272, a genome-scale metabolic model of Salmonella enterica subsp enterica serovar Hadar str 2012K 0272, version 2.01: 4 reactions and 6 genes.

reaction | equation | compartment | EC | gene rule | PMID
3alpha,7alpha,24-trihydroxy-5beta-cholestanoyl-CoA oxidoreductase (NAD) | 25(S)-trihydroxycoprostanoyl-CoA + NAD+ <-> 3a,7a-Dihydroxy-5b-24-oxocholestanoyl-CoA + H+ + NADH | cytosol | - | L092_RS0117180 or L092_RS0108695 | -
cholesterol ester acylhydrolase | H2O + cholesterol ester <-> R total 2 position + cholesterol + H+ | cytosol | - | WP_000210991.1 | -
11-Deoxycorticosterone ketol-isomerase | 11-deoxycorticosterone <-> 20-Hydroxy-3-oxopregn-4-en-21-al | cytosol | - | L092_RS0102335 or WP_000724128.1 | -
Steryl-Sulfatase | 3beta-hydroxyandrost-5-en-17-one 3-sulfate(1-) + H2O -> 3beta-hydroxyandrost-5-en-17-one + H+ + sulfate | cytosol | 3.1.6.2 | L092_RS0120205 | -

Genes: L092_RS0117180, L092_RS0108695, WP_000210991.1, L092_RS0102335, WP_000724128.1, L092_RS0120205

Subsystem: Steroid metabolism